One subsystem of 1302.322 (emmamglass/ProbioticsAndWomensHealth), a genome-scale metabolic model of Streptococcus gordonii: 14 reactions and 20 genes.
The model file names no subsystems; reactions are grouped by the subsystem or pathway that their identifiers have in BiGG, VMH, KEGG or MetaCyc, so a group may be only a fragment of its pathway.
Identifiers like saga:M5M_19155 are KEGG genes, often of other species, which seem to stand in for this genome's matching genes.

- Glycerone-phosphate + Iminoaspartate -> Quinolinate + 2 H2O + Phosphate + H+ in the cytosol. Quinolinate Synthase (EC 2.5.1.72), encoded by saga:M5M_19155.
- ATP + NAD <-> NADP + ADP + H+ in the cytosol. Rxnbwi-19.X (EC 2.7.1.23), encoded by sgo:SGO_1221.
- Maleate + NH3 <-> Maleamate + H2O in the cytosol. Maleamate Amidohydrolase (EC 3.5.1.107), encoded by mhyd:GTQ55_10270 or osg:BST96_04575.
- Nicotinamide ribonucleotide + H2O <-> N-Ribosylnicotinamide + Phosphate in the cytosol. Nicotinamide ribonucleotide phosphohydrolase (EC 3.1.3.5), encoded by sgo:SGO_0096 or scf:Spaf_1712 or bih:BIP78_1623.
- ATP + N-Ribosylnicotinamide <-> ADP + H+ + Nicotinamide ribonucleotide in the cytosol. ATP:N-ribosylnicotinamide 5'-phosphotransferase (EC 2.7.1.22), encoded by soi:I872_01405 or smf:Smon_0517.
- ATP + Nicotinamide ribonucleotide <-> NAD + PPi in the cytosol. Atp:Nicotinamide-Nucleotide Adenylyltransferase, Nucleus (EC 2.7.7.1, 2.7.7.18), encoded by soi:I872_01405 or smf:Smon_0517 or obj:EIO64_03080 or mul:MUL_3692 or sgo:SGO_0447.
- H2O + Nicotinamide ribonucleotide <-> NH3 + Nicotinate ribonucleotide in the cytosol. Nicotinamide-D-ribonucleotide amidohydrolase (EC 3.5.1.42), encoded by sgo:SGO_2046.
- Nicotinate ribonucleotide + H2O -> Nicotinate D-ribonucleoside + Phosphate in the cytosol. Nicotinate D-ribonucleotide phosphohydrolase (EC 3.1.3.5), encoded by sgo:SGO_0096 or scf:Spaf_1712 or bih:BIP78_1623.
- Nicotinate D-ribonucleoside + Phosphate <-> H+ + Niacin + Ribose 1-phosphate in the cytosol. Nicotinate D-ribonucleoside:orthophosphate ribosyltransferase (EC 2.4.2.1), encoded by sgo:SGO_1260 or sgo:SGO_1263 or ssa:SSA_2046.
- PPi + Nicotinate ribonucleotide <-> PRPP + Niacin in the cytosol. Nicotinate Phosphoribosyltransferase (EC 2.4.2.11), encoded by sgo:SGO_0582 or aaxa:NCTC10138_01451.
- H2O + Nicotinamide <-> NH3 + Niacin in the cytosol. Nicotinamidase (EC 3.5.1.19, 3.5.1.4), encoded by tep:TepRe1_1603.
- Phosphate + N-Ribosylnicotinamide <-> Nicotinamide + H+ + Ribose 1-phosphate in the cytosol. N-Ribosylnicotinamide:orthophosphate ribosyltransferase (EC 2.4.2.1), encoded by sgo:SGO_1260 or sgo:SGO_1263 or ssa:SSA_2046.
- ATP + Nicotinate ribonucleotide -> Deamido-NAD + PPi in the cytosol. Atp:Nicotinamide-Nucleotide Adenylyltransferase, Nucleus (EC 2.7.7.1, 2.7.7.18), encoded by soi:I872_01405 or smf:Smon_0517 or obj:EIO64_03080 or mul:MUL_3692 or sgo:SGO_0447.
- ATP + NH3 + Deamido-NAD -> NAD + PPi + AMP + 2 H+ in the cytosol. Nad(+) Synthetase (EC 6.3.1.5, 6.3.5.1), encoded by sgo:SGO_0583.

Subsystem: Nicotinate and nicotinamide metabolism